Thiamine metabolism in Escherichia coli DEC1E
Subsystem of AGORA2 Escherichia coli DEC1E, a genome-scale metabolic model of Escherichia coli DEC1E, version 2.01. It holds 15 reactions and 23 genes.

1. 4-amino-5-hydroxymethyl-2-methylpyrimidine synthetase
   5-amino-1-(5-phospho-D-ribosyl)imidazole + H2O -> 4-Amino-5-hydroxymethyl-2-methylpyrimidine + glycolaldehyde + 0.5 O2 + phosphate  (cytosol)
   Genes: BF02_RS02160
   MetaNetX MNXR80464

2. hydroxymethylpyrimidine kinase (ATP), EC 2.7.1.49
   4-Amino-5-hydroxymethyl-2-methylpyrimidine + ATP -> 4-Amino-2-methyl-5-phosphomethylpyrimidine + ADP + H+  (cytosol)
   Genes: BF02_RS12145
   MetaNetX MNXR2985

3. phosphomethylpyrimidine kinase, EC 2.7.4.7
   4-Amino-2-methyl-5-phosphomethylpyrimidine + ATP -> 2-Methyl-4-amino-5-hydroxymethylpyrimidine diphosphate + ADP  (cytosol)
   Genes: 868137.3.2545_18.peg
   MetaNetX MNXR69768

4. thiamine-phosphate diphosphorylase, EC 2.5.1.3
   2-Methyl-4-amino-5-hydroxymethylpyrimidine diphosphate + 4-Methyl-5-(2-phosphoethyl)-thiazole + H+ -> Diphosphate + Thiamin monophosphate  (cytosol)
   Genes: BF02_RS02165
   MetaNetX MNXR55960

5. Thiamin Phosphatase, EC 3.1.3.1, 3.1.3.100, 3.1.3.2
   H2O + Thiamin monophosphate -> phosphate + Thiamin  (cytosol)
   Genes: WP_001409839.1
   KEGG R02135; MetaNetX MNXR104823

6. thiamine kinase, EC 2.7.1.89
   ATP + Thiamin -> ADP + H+ + Thiamin monophosphate  (cytosol)
   Genes: WP_001116587.1 or BF02_RS17415

7. thiamine-phosphate kinase, EC 2.7.4.16
   ATP + Thiamin monophosphate -> ADP + Thiamine diphosphate  (cytosol)
   Genes: WP_000742109.1 or BF02_RS21010

8. Thiamine-phosphate diphosphorylase
   2-Methyl-4-amino-5-hydroxymethylpyrimidine diphosphate + 4-Methyl-5-[2-(phosphonooxy)ethyl]-1,3-thiazole-2-carboxylate + 2 H+ <-> CO2 + Diphosphate + Thiamin monophosphate  (cytosol)
   Genes: 868137.3.4726_5.peg

9. thiaminase, EC 3.5.99.2
   H2O + Thiamin -> 4-Amino-5-hydroxymethyl-2-methylpyrimidine + 4-Methyl-5-(2-hydroxyethyl)-thiazole + H+  (cytosol)
   Genes: WP_001237072.1 or BF02_RS19960 or WP_000766886.1
   MetaNetX MNXR5106

10. hydroxyethylthiazole kinase, EC 2.7.1.50
   4-Methyl-5-(2-hydroxyethyl)-thiazole + ATP -> 4-Methyl-5-(2-phosphoethyl)-thiazole + ADP + H+  (cytosol)
   Genes: BF02_RS12140 or WP_001195612.1
   MetaNetX MNXR2946

11. 4-amino-2-methyl-5-phosphomethylpyrimidine synthetase
   5-amino-1-(5-phospho-D-ribosyl)imidazole + H2O + NAD+ -> 4-Amino-2-methyl-5-phosphomethylpyrimidine + 2 Formate + 3 H+ + NADH  (cytosol)
   MetaNetX MNXR68362

12. 4-amino-2-methyl-5-phosphomethylpyrimidine synthetase
   5-amino-1-(5-phospho-D-ribosyl)imidazole + S-Adenosyl-L-methionine -> 4-Amino-2-methyl-5-phosphomethylpyrimidine + carbon monoxide + 5-Deoxyadenosine + Formate + 2 H+ + L-methionine  (cytosol)
   Genes: 868137.3.4727_16.peg

13. tRNA uracil 4-sulfurtransferase
   Adenylyl-[ThiS protein] + S-sulfanylcysteine-[IscS protein] + NADPH <-> AMP + HS-[IscS protein] + NADP+ + Thiocarboxy-[ThiS protein]  (cytosol)
   Genes: 868137.3.550_20.peg

14. Thiazole synthase
   1-deoxy-D-xylulose 5-phosphate + Iminoglycine + Thiocarboxy-[ThiS protein] <-> 2-[(2R,5Z)-2-Carboxy-4-methylthiazol-5(2H)-ylidene]ethyl phosphate + 2 H2O + H+ + [ThiS protein]  (cytosol)
   Genes: 868137.3.4723.peg

15. thiazole phosphate synthesis
   ATP + L-cysteine + 1-deoxy-D-xylulose 5-phosphate + L-tyrosine -> 4-Hydroxy-benzyl alcohol + 4-Methyl-5-(2-phosphoethyl)-thiazole + L-alanine + AMP + CO2 + H2O + H+ + Diphosphate  (cytosol)
   Genes: (BF02_RS02175 or WP_001166248.1) and BF02_RS02180 and unknown gene and WP_000144571.1 and BF02_RS02170 and unknown gene
   MetaNetX MNXR69971

Genes: BF02_RS02160, 868137.3.4727_16.peg, 868137.3.4723.peg, BF02_RS12140, WP_001195612.1, BF02_RS12145, 868137.3.2545_18.peg, 868137.3.550_20.peg, WP_001409839.1, BF02_RS02175, WP_001166248.1, BF02_RS02180, WP_000144571.1, BF02_RS02170, WP_001116587.1, BF02_RS17415, WP_001237072.1, BF02_RS19960, WP_000766886.1, WP_000742109.1, BF02_RS21010, BF02_RS02165, 868137.3.4726_5.peg